A KEGG organism pathway
Organism: Shigella flexneri Shi06HN006 (serotype Yv) (Prokaryotes > Bacteria > Enterobacteria > Shigella)
The steps and any description are KEGG's general ones. This genome's genes are matched to them by orthology.

Genes
  SFyv_2548: hypothetical protein [K08641; EC 3.4.13.22]
  SFyv_0116: D-alanine--D-alanine ligase B [K01921; EC 6.3.2.4]
  SFyv_0317: D-alanine--D-alanine ligase A [K01921; EC 6.3.2.4]
  SFyv_1759: alanine racemase [K01775; EC 5.1.1.1]
  SFyv_6032: alanine racemase [K01775; EC 5.1.1.1]
  SFyv_0110: MurF [K01929; EC 6.3.2.10]
  SFyv_0111: Phospho-N-acetylmuramoyl-pentapeptide-transferas e [K01000; EC 2.7.8.13]
  SFyv_0114: UDP-N-acetylglucosamine--N-acetylmuramyl-pyrophosphoryl-undecaprenol N-acetylglucosamine transferase [K02563; EC 2.4.1.227]

The pathway described above: Vancomycin resistance - Shigella flexneri Shi06HN006 (serotype Yv)
KEGG pathway sfs01502
Class: Human Diseases > Drug resistance: antimicrobial
